Mucin type O-Glycan biosynthesis in Mus musculus
Subsystem of Path2Models BMID000000141688, a genome-scale metabolic model of Mus musculus. It holds 10 reactions and 28 genes.
The model assigns no subsystems; reactions are grouped by the KEGG pathway of their KEGG reaction, so a group may be only a fragment of its pathway. Arrows are two-way because the pipeline did not curate directions.

reaction | equation | compartment | EC | gene rule | PMID
MNXR57037_i: UDP-N-acetyl-D-glucosamine:O-oligosaccharide-glycoprotein (N-acetyl-D-glucosamine to N-acetyl-D-galactosamine of N-acetyl-beta-D-glucosaminyl-1,3-N-acetyl-D-galactosaminyl-R) beta-1,6-N-acetyl-D-glucosaminyltransferase | H(+) + UDP + N-Acetyl-beta-D-glucosaminyl-1,6-(N-acetyl-beta-D-glucosaminyl-1,3)-N-acetyl-D-galactosaminyl-R <-> UDP-N-acetyl-alpha-D-glucosamine(2-) + N-Acetyl-beta-D-glucosaminyl-1,3-N-acetyl-D-galactosaminyl-R | intracellular | 2.4.1.148 | Gcnt3 | -
MNXR59960_i | UDP + N-Acetyl-beta-D-glucosaminyl-1,3-N-acetyl-D-galactosaminyl-R <-> UDP-N-acetyl-alpha-D-glucosamine(2-) + MNXM5996 | intracellular | 2.4.1.147 | B3gnt6 | -
MNXR59961_i | UDP + MNXM9263 <-> UDP-N-acetyl-alpha-D-glucosamine(2-) + MNXM5996 | intracellular | 2.4.1.102, 2.4.1.148 | Gcnt1 | -
MNXR16361_i | CMP-N-acetyl-beta-neuraminate + MNXM5996 <-> MNXM13343 + CMP | intracellular | 2.4.99.3 | St6galnac1 | -
MNXR59958_i | UDP + MNXM5996 <-> UDP-N-acetyl-alpha-D-galactosamine + Protein serine | intracellular | 2.4.1.41 | Galnt2 or Galnt7 or Galnt16 or Galnt1 or Galnt3 or Galnt4 or Galnt10 or Galnt6 or Galnt17 or Galnt12 or Galnt11 or Galnt18 or Galnt5 or Galntl6 or Galnt13 or Galntl5 or Galnt14 or Galnt15 | -
MNXR59959_i | UDP + Peptide beta-D-galactosyl-(1->3)-N-acetyl-alpha-D-galactosaminyl-L-serine <-> MNXM5996 + UDP-alpha-D-galactose | intracellular | 2.4.1.122 | C1galt1c1 or C1galt1 | -
MNXR60463_i | UDP-alpha-D-galactose + MNXM9263 <-> MNXM13371 + UDP | intracellular | 2.4.1.- | B4galt5 | -
MNXR59962_i | UDP + beta-D-Galactosyl-1,3-(N-acetyl-beta-D-glucosaminyl-1,6)-N-acetyl-D-galactosaminyl-R <-> UDP-N-acetyl-alpha-D-glucosamine(2-) + Peptide beta-D-galactosyl-(1->3)-N-acetyl-alpha-D-galactosaminyl-L-serine | intracellular | 2.4.1.102 | Gcnt1 or Gcnt4 or Gcnt3 | -
MNXR36234_i | CMP-N-acetyl-beta-neuraminate + Peptide beta-D-galactosyl-(1->3)-N-acetyl-alpha-D-galactosaminyl-L-serine <-> CMP + α-N-acetylneuraminyl-2,3-β-D-galactosyl-1,3-N-acetyl-α-D-galactosaminyl-R | intracellular | 2.4.99.4 | St3gal1 or St3gal2 | -
MNXR36235_i | CMP-N-acetyl-beta-neuraminate + α-N-acetylneuraminyl-2,3-β-D-galactosyl-1,3-N-acetyl-α-D-galactosaminyl-R <-> MNXM13329 + CMP | intracellular | 2.4.99.3 | St6galnac1 | -